One subsystem of SRR9222249.asm1 (Gibbons-Lab/2021_microbiome_course_data), a genome-scale metabolic model of an organism or community that the file does not name: 21 reactions and 16 genes.
The model file names no subsystems; reactions are grouped by the subsystem or pathway that their identifiers have in BiGG, VMH, KEGG or MetaCyc, so a group may be only a fragment of its pathway.

1. Allantoate amidinohydrolase  reversible, EC 3.5.3.4
   Allantoate + H2O <-> (-)-Ureidoglycolate + Urea  (cytosol)

2. N-Formyl-L-glutamate amidohydrolase, EC 3.5.1.68
   N-Formyl-L-glutamate + H2O -> Formate + L-Glutamate + H+  (cytosol)

3. Histidinol-phosphate transaminase, EC 2.6.1.9
   L-Glutamate + 3-(Imidazol-4-yl)-2-oxopropyl phosphate -> 2-Oxoglutarate + L-Histidinol phosphate  (cytosol)
   Genes: k141_98_388

4. Histidinol-phosphatase, EC 3.1.3.15
   H2O + L-Histidinol phosphate -> L-Histidinol + Phosphate  (cytosol)
   Genes: k141_17_38 or k141_61_71 or k141_98_387

5. Histidinol dehydrogenase, cytosol, EC 1.1.1.23
   H2O + L-Histidinol + 2 NAD+ -> 3 H+ + L-Histidine + 2 NADH  (cytosol)
   Genes: k141_98_389

6. Histidase r, EC 4.3.1.3
   L-Histidine -> Ammonium + Urocanate  (cytosol)
   Genes: k141_36_152

7. Urocanase, EC 4.2.1.49
   H2O + Urocanate -> 4-Imidazolone-5-propanoate  (cytosol)
   Genes: k141_36_148

8. 4 Imidazolone 5 propanoate propionase
   4-Imidazolone-5-propanoate + H2O -> N-Formimino-L-glutamate  (cytosol)
   Genes: k141_36_150

9. N Formimino L glutamate formiminohydrolase
   H2O + N-Formimino-L-glutamate -> Formamide + L-Glutamate  (cytosol)

10. Imidazolonepropionase, EC 3.5.2.7
   4-Imidazolone-5-propanoate + H2O -> N-Formimidoyl-L-glutamate  (cytosol)
   Genes: k141_36_150

11. Formimidoyltransferase cyclodeaminase, EC 2.1.2.5, 4.3.1.4
   N-Formimidoyl-L-glutamate + 5,6,7,8-Tetrahydrofolate -> 5-Formiminotetrahydrofolate + L-Glutamate  (cytosol)
   Genes: k141_36_149

12. Histidinol dehydrogenase, EC 1.1.1.23
   H2O + L-Histidinol + 2 NAD+ -> 3 H+ + L-Histidine + 2 NADH  (cytosol)
   Genes: k141_98_389

13. Histidinol dehydrogenase step (Histidinal forming)
   L-Histidinol + NAD+ <-> H+ + L-histidinal + NADH  (cytosol)
   Genes: k141_98_389

14. Histidinol dehydrogenase (histidine forming)
   H2O + L-histidinal + NAD+ -> 2 H+ + L-Histidine + NADH  (cytosol)
   Genes: k141_98_389

15. Phosphoribosylpyrophosphate synthetase, EC 2.7.6.1
   ATP + Alpha-D-Ribose 5-phosphate <-> AMP + H+ + 5-Phospho-alpha-D-ribose 1-diphosphate  (cytosol)
   Genes: k141_74_110

16. ATP phosphoribosyltransferase, EC 2.4.2.17
   ATP + 5-Phospho-alpha-D-ribose 1-diphosphate -> Diphosphate + 1-(5-Phosphoribosyl)-ATP  (cytosol)
   Genes: k141_98_390

17. Phosphoribosyl-ATP pyrophosphatase, EC 3.6.1.31
   H2O + 1-(5-Phosphoribosyl)-ATP -> H+ + Diphosphate + 1-(5-Phosphoribosyl)-AMP  (cytosol)
   Genes: k141_22_125 or k141_74_124 or k141_98_389

18. Phosphoribosyl-AMP cyclohydrolase, EC 3.5.4.19
   H2O + 1-(5-Phosphoribosyl)-AMP -> 1-(5-Phosphoribosyl)-5-[(5-phosphoribosylamino)methylideneamino]imidazole-4-carboxamide  (cytosol)
   Genes: k141_22_125 or k141_98_389

19. 1-(5-phosphoribosyl)-5-[(5-phosphoribosylamino)methylideneamino)imidazole-4-carboxamide isomerase, EC 5.3.1.16
   1-(5-Phosphoribosyl)-5-[(5-phosphoribosylamino)methylideneamino]imidazole-4-carboxamide <-> 5-[(5-phospho-1-deoxyribulos-1-ylamino)methylideneamino]-1-(5-phosphoribosyl)imidazole-4-carboxamide  (cytosol)
   Genes: k141_22_127

20. Imidazole-glycerol-3-phosphate synthase, EC 2.4.2.-, 4.1.3.-
   L-Glutamine + 5-[(5-phospho-1-deoxyribulos-1-ylamino)methylideneamino]-1-(5-phosphoribosyl)imidazole-4-carboxamide -> 5-Amino-1-(5-Phospho-D-ribosyl)imidazole-4-carboxamide + D-erythro-1-(Imidazol-4-yl)glycerol 3-phosphate + L-Glutamate + H+  (cytosol)
   Genes: k141_22_126 or k141_22_128 or (k141_22_126 and k141_22_128)

21. Imidazoleglycerol-phosphate dehydratase, EC 4.2.1.19
   D-erythro-1-(Imidazol-4-yl)glycerol 3-phosphate -> H2O + 3-(Imidazol-4-yl)-2-oxopropyl phosphate  (cytosol)
   Genes: k141_98_387

Genes: k141_36_150, k141_98_390, k141_36_149, k141_98_389, k141_36_152, k141_17_38, k141_61_71, k141_98_387, k141_98_388, k141_22_126, k141_22_128, k141_22_125, k141_74_124, k141_22_127, k141_74_110, k141_36_148

Subsystem: Histidine metabolism